One subsystem of AGORA2 Enterococcus faecalis B1874, a genome-scale metabolic model of Enterococcus faecalis B1874, version 2.01: 3 reactions and 2 genes.

- 2-phosphonatoglycolate(3-) + H2O → glycolate + phosphate in the cytosol. Phosphoglycolate Phosphatase (EC 3.1.3.18), encoded by S9O_RS17755. MetaNetX MNXR4193.
- 2-Hydroxy-3-oxopropanoate + H+ + NADH → D-glycerate + NAD+ in the cytosol. tartronate semialdehyde reductase irreversible, encoded by S9O_RS17620.
- 2-Hydroxy-3-oxopropanoate + H+ + NADPH ⇌ D-glycerate + NADP+ in the cytosol. tartronate semialdehyde reductase, NADP (EC 1.1.1.60), encoded by S9O_RS17620. MetaNetX MNXR6034.

Subsystem: Glyoxylate and dicarboxylate metabolism